One subsystem of Dermacoccus_nishinomiyaensis (opencobra/cobratoolbox), a genome-scale metabolic model of Dermacoccus nishinomiyaensis: 9 reactions and 16 genes.

1. 3, 4-Dihydroxyphenylethyleneglycol:NAD+ Oxidoreductase, EC 1.1.1.1
   3,4-Dihydroxymandelaldehyde + proton + Nicotinamide adenine dinucleotide - reduced ⇌ 3,4-Dihydroxyphenylethyleneglycol + Nicotinamide adenine dinucleotide  (cytosol)
   Genes: g.244937.CDS.52 or g.244937.CDS.568 or g.244937.CDS.1190 or g.244937.CDS.848 or g.244937.CDS.330 or g.244937.CDS.2670

2. 3-Hydroxy-L-Tyrosine Carboxy-Lyase, EC 4.1.1.28
   L-dopa + proton → carbon dioxide + dopaminium(1+)  (cytosol)
   Genes: g.244937.CDS.660

3. 4 carboxy 2 hydroxymuconate 6 semialdehyde dehydrogenase
   5-Carboxymethyl-2-hydroxymuconate semialdehyde + Water + Nicotinamide adenine dinucleotide → 5-Carboxymethyl-2-hydroxymuconate + 2 proton + Nicotinamide adenine dinucleotide - reduced  (cytosol)
   Genes: g.244937.CDS.185

4. 2,4-dihydroxyhept-2-ene-1,7-dioic acid aldolase, EC 4.1.2, 4.1.2.52
   2,4-Dihydroxyhept-2-enedioate → pyruvate + Succinic semialdehyde  (cytosol)
   Genes: g.244937.CDS.1427

5. 2-hydroxyhepta-2,4-diene-1,7-dioate isomerase
   2-Hydroxyhepta-2-4-dienedioate ⇌ 2-Oxohept-3-ene-1,7-dioate  (cytosol)
   Genes: g.244937.CDS.260

6. Arogenate dehydrogenase (NAD+)
   L-Arogenate + Nicotinamide adenine dinucleotide ⇌ carbon dioxide + Nicotinamide adenine dinucleotide - reduced + L-tyrosine  (cytosol)
   Genes: g.244937.CDS.1763

7. Arogenate dehydrogenase (NADP+)
   L-Arogenate + Nicotinamide adenine dinucleotide phosphate ⇌ carbon dioxide + Nicotinamide adenine dinucleotide phosphate - reduced + L-tyrosine  (cytosol)
   Genes: g.244937.CDS.1763

8. L-Tyrosine Carboxy-Lyase, EC 4.1.1.25, 4.1.1.28
   proton + L-tyrosine → carbon dioxide + tyraminium  (cytosol)
   Genes: g.244937.CDS.660

9. Tyrosine Transaminase, EC 2.6.1.1, 2.6.1.5, 2.6.1.57
   2-Oxoglutarate + L-tyrosine ⇌ 3-(4-hydroxyphenyl)pyruvate + L-glutamate(1-)  (cytosol)
   Genes: (g.244937.CDS.1803 or g.244937.CDS.1065 or g.244937.CDS.1774 or g.244937.CDS.864) or g.244937.CDS.864 or (unknown gene and g.244937.CDS.1446)

Subsystem: Tyrosine metabolism